RXN0569 (YiannisVasilas/Project): Valine, leucine, and isoleucine metabolism
Organism: an organism or community that the file does not name
5 reactions and 18 genes.
The model file names no subsystems; reactions are grouped by the subsystem or pathway that their identifiers have in BiGG, VMH, KEGG or MetaCyc, so a group may be only a fragment of its pathway.

1. L-threonine ammonia-lyase (THRD_L), EC 4.3.1.19
   L-Threonine => 2-Oxobutanoate + NH3  (cytosol)
   Genes: 126_34 or 17_4

2. acetolactate synthase (ACHBS), EC 2.2.1.6
   2-Oxobutanoate + H + Pyruvate => (S)-2-Aceto-2-hydroxybutanoate + CO2  (cytosol)
   Genes: 112_139 or 111_90 or 69_7 or 39_11 or 112_46 or 111_89 or 112_17

3. dihydroxy-acid dehydratase (DHAD1), EC 4.2.1.9
   2,3-Dihydroxy-3-methylbutanoate => 3-Methyl-2-oxobutanoicacid + H2O  (cytosol)
   Genes: 111_80 or 113_55 or 71_44 or 81_72

4. 3-isopropylmalate dehydrogenase (IPMD), EC 1.1.1.85
   (2S)-2-Isopropyl-3-oxosuccinate + H + NADH <=> (2R,3S)-3-Isopropylmalate + NAD  (cytosol)
   Genes: 116_4 or 120_12 or 127_59 or 120_13 or 150_12

5. isovaleryl-CoA dehydrogenase (ACOAD8)
   FAD + 3-Methylbutanoyl-CoA <=> 3-Methylcrotonyl-CoA + FADH2 + H  (cytosol)